Biotin metabolism in Homo sapiens
Subsystem of blankName (bsc-life/mteapy), a genome-scale metabolic model of Homo sapiens. It holds 14 reactions and 4 genes.

reaction | equation | compartment | EC | gene rule | PMID
N6-D-Biotinyl-L-lysine amidohydrolase | biocytin + H2O → biotin + lysine | nucleus | 3.5.1.12 | BTD | -
N6-D-Biotinyl-L-lysine amidohydrolase | biocytin + H2O → biotin + lysine | extracellular | 3.5.1.12 | BTD | -
N6-D-Biotinyl-L-lysine amidohydrolase | biocytin + H2O → biotin + lysine | cytosol | 3.5.1.12 | BTD | -
biotin:CoA ligase (AMP-forming) | ATP + biotin + H+ → biotinyl-5-AMP + PPi | cytosol | 6.3.4.9, 6.3.4.10, 6.3.4.11, 6.3.4.15 | HLCS | -
Biotinyl-5'-AMP:apo-[carboxylase] ligase (AMP-forming) | apoC-lys + biotinyl-5-AMP → AMP + apoC-lys_btn + H+ | cytosol | 6.3.4.9, 6.3.4.10, 6.3.4.11, 6.3.4.15 | HLCS | -
MAR07671 | apoC-lys_btn + H2O → MAM00185c + biocytin | cytosol | 3.4.-.- | - | -
MAR07669 | MAM00185c + lysine → apoC-lys + H+ + H2O | cytosol | - | - | -
biotin-carboxyl-carrier-protein:carbon-dioxide ligase (ADP-forming) | apoC-lys_btn + ATP + HCO3- → ADP + carboxybiotin-carboxyl-carrier + H+ + Pi | cytosol | 6.3.4.14 | ACACB or ACACA | -
carboxybiotin-carboxyl-carrier-protein:acetyl-CoA carboxytransferase | acetyl-CoA + carboxybiotin-carboxyl-carrier → apoC-lys_btn + malonyl-CoA | cytosol | 6.4.1.2 | ACACB or ACACA | -
Apocarboxylase Formation, Mitochondrial | lysine + MAM00185m → H+ + H2O + apoC-lys | mitochondria | - | - | -
Holocarboxylase Synthestase (Biotin Protein Ligase), Mitochondrial | apoC-lys + biotinyl-5-AMP → AMP + H+ + apoC-lys_btn | mitochondria | 3.5.1.12 | HLCS | -
Proteolysis of ApoC-Lys-Biotin, Mitochondrial | H2O + apoC-lys_btn → MAM00185m + biocytin | mitochondria | - | - | -
Biotinidase (Biotin), Mitochondrial | H2O + biocytin → lysine + biotin | mitochondria | 3.5.1.12 | BTD | 12459313, 15059618
Biotin-[Acetyl Coenzyme A-Carboxylase] Ligase, Mitochondrial | ATP + H+ + biotin → PPi + biotinyl-5-AMP | mitochondria | 6.3.4.15 | HLCS | 12459313, 7842009

Genes: BTD, HLCS, ACACB, ACACA